Pentose and glucuronate interconversions in Brevibacillus agri BAB-2500
Subsystem of AGORA 1.03 Brevibacillus agri BAB-2500, a genome-scale metabolic model of Brevibacillus agri BAB-2500. It holds 6 reactions and 12 genes.

reaction | equation | compartment | EC | gene rule | PMID
L-arabinitol:NADP oxidoreductase | L-arabinitol + Nicotinamide adenine dinucleotide phosphate <-> L-arabinose + proton + Nicotinamide adenine dinucleotide phosphate - reduced | cytosol | - | g.25856.CDS.1350 or g.25856.CDS.3115 | -
L-arabinose isomerase | L-arabinose <-> L-Ribulose | cytosol | 5.3.1.4, 5.3.1.5 | g.25856.CDS.3751 or g.25856.CDS.2153 or g.25856.CDS.4774 | -
D ribose aldose ketose isomerase | D-ribose <-> D-ribulose | cytosol | - | g.25856.CDS.2132 | -
L-ribulose-5-phosphate 3-epimerase | L-Ribulose 5-phosphate <-> L-Xylulose 5-phosphate | cytosol | - | 1246477.3.peg.2475 | -
UDPglucoseNAD+ oxidoreductase | Water + 2 Nicotinamide adenine dinucleotide + UDPglucose <-> 3 proton + 2 Nicotinamide adenine dinucleotide - reduced + UDP-D-glucuronate | cytosol | - | g.25856.CDS.4868 or g.25856.CDS.2473 or g.25856.CDS.1629 or g.25856.CDS.1313 | -
xylose isomerase | aldehydo-D-xylose <-> D-xylulose | cytosol | 5.3.1.5 | g.25856.CDS.1137 | -